# Cardiolipin Biosynthesis CL(a-13:0/i-16:0/i-14:0/a-25:0)[rac] (SMP0567817, PW601093)

Organism: Bos taurus
Category: Metabolite Pathway / Metabolic
Propagated by homology from SMP0440007

## Description
Cardiolipin (CL) is an important component of the inner mitochondrial membrane where it constitutes about 20% of the total lipid composition. It is essential for the optimal function of numerous enzymes that are involved in mitochondrial energy metabolism (Wikipedia). Cardiolipin biosynthesis occurs mainly in the mitochondria, but there also exists an alternative synthesis route for CDP-diacylglycerol that takes place in the endoplasmic reticulum. This second route may supplement this pathway. All membrane-localized enzymes are coloured dark green in the image. First, dihydroxyacetone phosphate (or glycerone phosphate) from glycolysis is used by the cytosolic enzyme glycerol-3-phosphate dehydrogenase [NAD(+)] to synthesize sn-glycerol 3-phosphate. Second, the mitochondrial outer membrane enzyme glycerol-3-phosphate acyltransferase esterifies an acyl-group to the sn-1 position of sn-glycerol 3-phosphate to form 1-acyl-sn-glycerol 3-phosphate (lysophosphatidic acid or LPA). Third, the enzyme 1-acyl-sn-glycerol-3-phosphate acyltransferase converts LPA into phosphatidic acid (PA or 1,2-diacyl-sn-glycerol 3-phosphate) by esterifying an acyl-group to the sn-2 position of the glycerol backbone. PA is then transferred to the inner mitochondrial membrane to continue cardiolipin synthesis. Fourth, magnesium-dependent phosphatidate cytidylyltransferase catalyzes the conversion of PA into CDP-diacylglycerol. Fifth, CDP-diacylglycerol--glycerol-3-phosphate 3-phosphatidyltransferase synthesizes phosphatidylglycerophosphate (PGP). Sixth, phosphatidylglycerophosphatase and protein-tyrosine phosphatase dephosphorylates PGP to form phosphatidylglycerol (PG). Last, cardiolipin synthase catalyzes the synthesis of cardiolipin by transferring a phosphatidyl group from a second CDP-diacylglycerol to PG. It requires a divalent metal cation cofactor.

## Proteins
Glycerol-3-phosphate dehydrogenase [NAD(+)], cytoplasmic (GPD1, Q5EA88); Glycerol-3-phosphate dehydrogenase [NAD(+)], cytoplasmic (GPD1, Q2HJE6); Phosphatidate cytidylyltransferase 2 (CDS2, A0JNC1); CDP-diacylglycerol--glycerol-3-phosphate 3-phosphatidyltransferase, mitochondrial (PGS1, Q2KJ28); Glycerol-3-phosphate acyltransferase; 1-Acyl-sn-glycerol-3-phosphate acyltransferase epsilon; Phosphatidylglycerophosphatase and protein-tyrosine phosphatase 1; Cardiolipin synthase

## Genes in the diagram
GPAM, AGPAT4, PTPMT1, CRLS1

## Metabolites
Anteisotridecanoyl-CoA; CDP-DG(a-13:0/i-16:0); CDP-DG(i-14:0/a-25:0); Coenzyme A; Cytidine monophosphate; Cytidine triphosphate; Dihydroxyacetone phosphate; Glycerol 3-phosphate; Hydrogen Ion; Isohexadecanoyl-CoA; LysoPA(a-13:0/0:0); NAD; NADH; PA(a-13:0/i-16:0); PG(16:0/16:0); PGP(a-13:0/i-16:0); Phosphate; Pyrophosphate; Water

## Reactions among these elements
1. Dihydroxyacetone phosphate + NADH => Glycerol 3-phosphate + NAD; catalyst: Glycerol-3-phosphate dehydrogenase [NAD(+)], cytoplasmic (GPD1)
2. Anteisotridecanoyl-CoA + Glycerol 3-phosphate => Coenzyme A + LysoPA(a-13:0/0:0); catalyst: Glycerol-3-phosphate acyltransferase
3. LysoPA(a-13:0/0:0) + Isohexadecanoyl-CoA => PA(a-13:0/i-16:0) + Coenzyme A; catalyst: 1-Acyl-sn-glycerol-3-phosphate acyltransferase epsilon
4. Cytidine triphosphate + PA(a-13:0/i-16:0) => Pyrophosphate + CDP-DG(a-13:0/i-16:0); catalyst: Phosphatidate cytidylyltransferase 2
5. CDP-DG(a-13:0/i-16:0) + Glycerol 3-phosphate => PGP(a-13:0/i-16:0) + Cytidine monophosphate; catalyst: CDP-diacylglycerol--glycerol-3-phosphate 3-phosphatidyltransferase, mitochondrial

## References
PMID 16305752, PMID 16276094, PMID 19393038